Keratan sulfate synthesis in Mus musculus
Subsystem of Mus musculus (SchroederLabWSU/ecMMU1868-TPS), a genome-scale metabolic model of Mus musculus. It holds 96 reactions and 19 genes.

reaction | equation | compartment | EC | gene rule | PMID
G14T18g_EXP_1: Beta-N-acetylglucosaminylglycopeptide beta-1,4-galactosyltransferase, Golgi | Core 4 [Golgi] + 0.385159 prot_A0A0A6YXE7 [cytoplasm] + 2 Uridine-5'-Diphosphate-D-Galactose [Golgi] → 2 H+ [Golgi] + Keratan Sulfate Ii Biosynthesis, Precursor 1 [Golgi] + 2 Uridine Diphosphate [Golgi] | several | - | B4galt3 | -
S23T4g_EXP_1: Beta-galactoside alpha-2,3-sialyltransferase | Cytidine-5'-Monophosphate-N-Acetyl-Beta-Neuraminate [Golgi] + Keratan Sulfate Ii Biosynthesis, Precursor 1 [Golgi] + 0.143264 prot_Q3V2F4 [cytoplasm] → Cytidine 5'-Monophosphate [Golgi] + H+ [Golgi] + Keratan Sulfate Ii Boisynthesis, Precursor 2 [Golgi] | several | - | St3gal4 | -
AG13T16g_EXP_1: N-acetyllactosaminide beta-1,3-N-acetylglucosaminyltransferase, Golgi apparatus | Keratan Sulfate Ii Boisynthesis, Precursor 2 [Golgi] + 62.5753 prot_Q1RLK6 [cytoplasm] + Uridine-5'-Diphosphate-N-Acetyl-Alpha-D-Glucosamine [Golgi] → H+ [Golgi] + Keratan Sulfate Ii Biosynthesis, Precursor 3 [Golgi] + Uridine Diphosphate [Golgi] | several | - | B3gnt4 | -
G14T19g_EXP_1: Beta-N-acetylglucosaminylglycopeptide beta-1,4-galactosyltransferase, Golgi | Keratan Sulfate Ii Biosynthesis, Precursor 3 [Golgi] + 155.604 prot_Q9JMK0 [cytoplasm] + Uridine-5'-Diphosphate-D-Galactose [Golgi] → H+ [Golgi] + Keratan Sulfate Ii Biosynthesis, Precursor 4 [Golgi] + Uridine Diphosphate [Golgi] | several | - | B4galt5 | -
AG13T17g_EXP_1: N-acetyllactosaminide beta-1,3-N-acetylglucosaminyltransferase, Golgi apparatus | Keratan Sulfate Ii Biosynthesis, Precursor 4 [Golgi] + 80.5903 prot_G3UWI7 [cytoplasm] + Uridine-5'-Diphosphate-N-Acetyl-Alpha-D-Glucosamine [Golgi] → H+ [Golgi] + Keratan Sulfate Ii Biosynthesis, Precursor 5 [Golgi] + Uridine Diphosphate [Golgi] | several | - | B3gnt2 | -
S6T16g_EXP_1: Galactose/N-acetylglucosamine 6-O-sulfotransferase, Golgi apparatus | Keratan Sulfate Ii Biosynthesis, Precursor 5 [Golgi] + 3'-Phosphoadenylyl Sulfate [Golgi] + 0.281379 prot_Q9QUP4 [cytoplasm] → H+ [Golgi] + Keratan Sulfate Ii Biosynthesis, Precursor 6 [Golgi] + Adenosine 3,5-Bismonophosphate [Golgi] | several | - | Chst5 | -
G14T20g_EXP_1: Beta-N-acetylglucosaminylglycopeptide beta-1,4-galactosyltransferase, Golgi | Keratan Sulfate Ii Biosynthesis, Precursor 6 [Golgi] + 0.385159 prot_A0A0A6YXE7 [cytoplasm] + Uridine-5'-Diphosphate-D-Galactose [Golgi] → H+ [Golgi] + Keratan Sulfate Ii Biosynthesis, Precursor 7 [Golgi] + Uridine Diphosphate [Golgi] | several | - | B4galt3 | -
AG13T18g_EXP_1: N-acetyllactosaminide beta-1,3-N-acetylglucosaminyltransferase, Golgi apparatus | Keratan Sulfate Ii Biosynthesis, Precursor 7 [Golgi] + 80.5903 prot_G3UWI7 [cytoplasm] + Uridine-5'-Diphosphate-N-Acetyl-Alpha-D-Glucosamine [Golgi] → H+ [Golgi] + Keratan Sulfate Ii Biosynthesis, Precursor 8 [Golgi] + Uridine Diphosphate [Golgi] | several | - | B3gnt2 | -
S6T17g_EXP_1: Galactose/N-acetylglucosamine 6-O-sulfotransferase, Golgi apparatus | Keratan Sulfate Ii Biosynthesis, Precursor 8 [Golgi] + 3'-Phosphoadenylyl Sulfate [Golgi] + 0.281379 prot_Q9QUP4 [cytoplasm] → H+ [Golgi] + Keratan Sulfate Ii Biosynthesis, Precursor 9 [Golgi] + Adenosine 3,5-Bismonophosphate [Golgi] | several | - | Chst5 | -
G14T21g_EXP_1: Beta-N-acetylglucosaminylglycopeptide beta-1,4-galactosyltransferase, Golgi | Keratan Sulfate Ii Biosynthesis, Precursor 9 [Golgi] + 0.385159 prot_A0A0A6YXE7 [cytoplasm] + Uridine-5'-Diphosphate-D-Galactose [Golgi] → H+ [Golgi] + Keratan Sulfate Ii Biosynthesis, Precursor 10 [Golgi] + Uridine Diphosphate [Golgi] | several | - | B4galt3 | -
S6T18g_EXP_1: Galactose/N-acetylglucosamine 6-O-sulfotransferase, Golgi apparatus | Keratan Sulfate Ii Biosynthesis, Precursor 10 [Golgi] + 3'-Phosphoadenylyl Sulfate [Golgi] + 250556 prot_Q9EQC0 [cytoplasm] → H+ [Golgi] + Keratan Sulfate Ii (Core 4-Linked) [Golgi] + Adenosine 3,5-Bismonophosphate [Golgi] | several | - | Chst1 | -
S6T18g_EXP_2: Galactose/N-acetylglucosamine 6-O-sulfotransferase, Golgi apparatus | Keratan Sulfate Ii Biosynthesis, Precursor 10 [Golgi] + 3'-Phosphoadenylyl Sulfate [Golgi] + 58147.6 prot_O88199 [cytoplasm] → H+ [Golgi] + Keratan Sulfate Ii (Core 4-Linked) [Golgi] + Adenosine 3,5-Bismonophosphate [Golgi] | several | - | Chst3 | -
G14T21g_EXP_2: Beta-N-acetylglucosaminylglycopeptide beta-1,4-galactosyltransferase, Golgi | Keratan Sulfate Ii Biosynthesis, Precursor 9 [Golgi] + 0.488347 prot_Q05CE5 [cytoplasm] + Uridine-5'-Diphosphate-D-Galactose [Golgi] → H+ [Golgi] + Keratan Sulfate Ii Biosynthesis, Precursor 10 [Golgi] + Uridine Diphosphate [Golgi] | several | - | B4galt1 | -
G14T21g_EXP_3: Beta-N-acetylglucosaminylglycopeptide beta-1,4-galactosyltransferase, Golgi | Keratan Sulfate Ii Biosynthesis, Precursor 9 [Golgi] + 145.517 prot_B1ASJ2 [cytoplasm] + Uridine-5'-Diphosphate-D-Galactose [Golgi] → H+ [Golgi] + Keratan Sulfate Ii Biosynthesis, Precursor 10 [Golgi] + Uridine Diphosphate [Golgi] | several | - | B4galt2 | -
G14T21g_EXP_4: Beta-N-acetylglucosaminylglycopeptide beta-1,4-galactosyltransferase, Golgi | Keratan Sulfate Ii Biosynthesis, Precursor 9 [Golgi] + 155.604 prot_Q9JMK0 [cytoplasm] + Uridine-5'-Diphosphate-D-Galactose [Golgi] → H+ [Golgi] + Keratan Sulfate Ii Biosynthesis, Precursor 10 [Golgi] + Uridine Diphosphate [Golgi] | several | - | B4galt5 | -
S6T17g_EXP_2: Galactose/N-acetylglucosamine 6-O-sulfotransferase, Golgi apparatus | Keratan Sulfate Ii Biosynthesis, Precursor 8 [Golgi] + 3'-Phosphoadenylyl Sulfate [Golgi] + 2.20236 prot_Q80WV3 [cytoplasm] → H+ [Golgi] + Keratan Sulfate Ii Biosynthesis, Precursor 9 [Golgi] + Adenosine 3,5-Bismonophosphate [Golgi] | several | - | Chst2 | -
S6T17g_EXP_3: Galactose/N-acetylglucosamine 6-O-sulfotransferase, Golgi apparatus | Keratan Sulfate Ii Biosynthesis, Precursor 8 [Golgi] + 3'-Phosphoadenylyl Sulfate [Golgi] + 0.0845153 prot_A0A1D5RMF5 [cytoplasm] → H+ [Golgi] + Keratan Sulfate Ii Biosynthesis, Precursor 9 [Golgi] + Adenosine 3,5-Bismonophosphate [Golgi] | several | - | Chst4 | -
AG13T18g_EXP_2: N-acetyllactosaminide beta-1,3-N-acetylglucosaminyltransferase, Golgi apparatus | Keratan Sulfate Ii Biosynthesis, Precursor 7 [Golgi] + 164.528 prot_Q8BWP8 [cytoplasm] + Uridine-5'-Diphosphate-N-Acetyl-Alpha-D-Glucosamine [Golgi] → H+ [Golgi] + Keratan Sulfate Ii Biosynthesis, Precursor 8 [Golgi] + Uridine Diphosphate [Golgi] | several | - | B4gat1 | -
AG13T18g_EXP_3: N-acetyllactosaminide beta-1,3-N-acetylglucosaminyltransferase, Golgi apparatus | Keratan Sulfate Ii Biosynthesis, Precursor 7 [Golgi] + 29.5378 prot_A0A0U1RPU4 [cytoplasm] + Uridine-5'-Diphosphate-N-Acetyl-Alpha-D-Glucosamine [Golgi] → H+ [Golgi] + Keratan Sulfate Ii Biosynthesis, Precursor 8 [Golgi] + Uridine Diphosphate [Golgi] | several | - | B3gnt8 | -
AG13T18g_EXP_4: N-acetyllactosaminide beta-1,3-N-acetylglucosaminyltransferase, Golgi apparatus | Keratan Sulfate Ii Biosynthesis, Precursor 7 [Golgi] + 63.2188 prot_A0A087WQY3 [cytoplasm] + Uridine-5'-Diphosphate-N-Acetyl-Alpha-D-Glucosamine [Golgi] → H+ [Golgi] + Keratan Sulfate Ii Biosynthesis, Precursor 8 [Golgi] + Uridine Diphosphate [Golgi] | several | - | B3gnt7 | -
AG13T18g_EXP_5: N-acetyllactosaminide beta-1,3-N-acetylglucosaminyltransferase, Golgi apparatus | Keratan Sulfate Ii Biosynthesis, Precursor 7 [Golgi] + 141.125 prot_Q3U129 [cytoplasm] + Uridine-5'-Diphosphate-N-Acetyl-Alpha-D-Glucosamine [Golgi] → H+ [Golgi] + Keratan Sulfate Ii Biosynthesis, Precursor 8 [Golgi] + Uridine Diphosphate [Golgi] | several | - | Qtgal | -
AG13T18g_EXP_6: N-acetyllactosaminide beta-1,3-N-acetylglucosaminyltransferase, Golgi apparatus | Keratan Sulfate Ii Biosynthesis, Precursor 7 [Golgi] + 62.5753 prot_Q1RLK6 [cytoplasm] + Uridine-5'-Diphosphate-N-Acetyl-Alpha-D-Glucosamine [Golgi] → H+ [Golgi] + Keratan Sulfate Ii Biosynthesis, Precursor 8 [Golgi] + Uridine Diphosphate [Golgi] | several | - | B3gnt4 | -
AG13T18g_EXP_7: N-acetyllactosaminide beta-1,3-N-acetylglucosaminyltransferase, Golgi apparatus | Keratan Sulfate Ii Biosynthesis, Precursor 7 [Golgi] + 148.028 prot_Q3UNJ7 [cytoplasm] + Uridine-5'-Diphosphate-N-Acetyl-Alpha-D-Glucosamine [Golgi] → H+ [Golgi] + Keratan Sulfate Ii Biosynthesis, Precursor 8 [Golgi] + Uridine Diphosphate [Golgi] | several | - | B3gnt3 | -
G14T20g_EXP_2: Beta-N-acetylglucosaminylglycopeptide beta-1,4-galactosyltransferase, Golgi | Keratan Sulfate Ii Biosynthesis, Precursor 6 [Golgi] + 0.488347 prot_Q05CE5 [cytoplasm] + Uridine-5'-Diphosphate-D-Galactose [Golgi] → H+ [Golgi] + Keratan Sulfate Ii Biosynthesis, Precursor 7 [Golgi] + Uridine Diphosphate [Golgi] | several | - | B4galt1 | -
G14T20g_EXP_3: Beta-N-acetylglucosaminylglycopeptide beta-1,4-galactosyltransferase, Golgi | Keratan Sulfate Ii Biosynthesis, Precursor 6 [Golgi] + 145.517 prot_B1ASJ2 [cytoplasm] + Uridine-5'-Diphosphate-D-Galactose [Golgi] → H+ [Golgi] + Keratan Sulfate Ii Biosynthesis, Precursor 7 [Golgi] + Uridine Diphosphate [Golgi] | several | - | B4galt2 | -
G14T20g_EXP_4: Beta-N-acetylglucosaminylglycopeptide beta-1,4-galactosyltransferase, Golgi | Keratan Sulfate Ii Biosynthesis, Precursor 6 [Golgi] + 155.604 prot_Q9JMK0 [cytoplasm] + Uridine-5'-Diphosphate-D-Galactose [Golgi] → H+ [Golgi] + Keratan Sulfate Ii Biosynthesis, Precursor 7 [Golgi] + Uridine Diphosphate [Golgi] | several | - | B4galt5 | -
S6T16g_EXP_2: Galactose/N-acetylglucosamine 6-O-sulfotransferase, Golgi apparatus | Keratan Sulfate Ii Biosynthesis, Precursor 5 [Golgi] + 3'-Phosphoadenylyl Sulfate [Golgi] + 2.20236 prot_Q80WV3 [cytoplasm] → H+ [Golgi] + Keratan Sulfate Ii Biosynthesis, Precursor 6 [Golgi] + Adenosine 3,5-Bismonophosphate [Golgi] | several | - | Chst2 | -
S6T16g_EXP_3: Galactose/N-acetylglucosamine 6-O-sulfotransferase, Golgi apparatus | Keratan Sulfate Ii Biosynthesis, Precursor 5 [Golgi] + 3'-Phosphoadenylyl Sulfate [Golgi] + 0.0845153 prot_A0A1D5RMF5 [cytoplasm] → H+ [Golgi] + Keratan Sulfate Ii Biosynthesis, Precursor 6 [Golgi] + Adenosine 3,5-Bismonophosphate [Golgi] | several | - | Chst4 | -
AG13T17g_EXP_2: N-acetyllactosaminide beta-1,3-N-acetylglucosaminyltransferase, Golgi apparatus | Keratan Sulfate Ii Biosynthesis, Precursor 4 [Golgi] + 164.528 prot_Q8BWP8 [cytoplasm] + Uridine-5'-Diphosphate-N-Acetyl-Alpha-D-Glucosamine [Golgi] → H+ [Golgi] + Keratan Sulfate Ii Biosynthesis, Precursor 5 [Golgi] + Uridine Diphosphate [Golgi] | several | - | B4gat1 | -
AG13T17g_EXP_3: N-acetyllactosaminide beta-1,3-N-acetylglucosaminyltransferase, Golgi apparatus | Keratan Sulfate Ii Biosynthesis, Precursor 4 [Golgi] + 29.5378 prot_A0A0U1RPU4 [cytoplasm] + Uridine-5'-Diphosphate-N-Acetyl-Alpha-D-Glucosamine [Golgi] → H+ [Golgi] + Keratan Sulfate Ii Biosynthesis, Precursor 5 [Golgi] + Uridine Diphosphate [Golgi] | several | - | B3gnt8 | -
AG13T17g_EXP_4: N-acetyllactosaminide beta-1,3-N-acetylglucosaminyltransferase, Golgi apparatus | Keratan Sulfate Ii Biosynthesis, Precursor 4 [Golgi] + 63.2188 prot_A0A087WQY3 [cytoplasm] + Uridine-5'-Diphosphate-N-Acetyl-Alpha-D-Glucosamine [Golgi] → H+ [Golgi] + Keratan Sulfate Ii Biosynthesis, Precursor 5 [Golgi] + Uridine Diphosphate [Golgi] | several | - | B3gnt7 | -
AG13T17g_EXP_5: N-acetyllactosaminide beta-1,3-N-acetylglucosaminyltransferase, Golgi apparatus | Keratan Sulfate Ii Biosynthesis, Precursor 4 [Golgi] + 141.125 prot_Q3U129 [cytoplasm] + Uridine-5'-Diphosphate-N-Acetyl-Alpha-D-Glucosamine [Golgi] → H+ [Golgi] + Keratan Sulfate Ii Biosynthesis, Precursor 5 [Golgi] + Uridine Diphosphate [Golgi] | several | - | Qtgal | -
AG13T17g_EXP_6: N-acetyllactosaminide beta-1,3-N-acetylglucosaminyltransferase, Golgi apparatus | Keratan Sulfate Ii Biosynthesis, Precursor 4 [Golgi] + 62.5753 prot_Q1RLK6 [cytoplasm] + Uridine-5'-Diphosphate-N-Acetyl-Alpha-D-Glucosamine [Golgi] → H+ [Golgi] + Keratan Sulfate Ii Biosynthesis, Precursor 5 [Golgi] + Uridine Diphosphate [Golgi] | several | - | B3gnt4 | -
AG13T17g_EXP_7: N-acetyllactosaminide beta-1,3-N-acetylglucosaminyltransferase, Golgi apparatus | Keratan Sulfate Ii Biosynthesis, Precursor 4 [Golgi] + 148.028 prot_Q3UNJ7 [cytoplasm] + Uridine-5'-Diphosphate-N-Acetyl-Alpha-D-Glucosamine [Golgi] → H+ [Golgi] + Keratan Sulfate Ii Biosynthesis, Precursor 5 [Golgi] + Uridine Diphosphate [Golgi] | several | - | B3gnt3 | -
G14T19g_EXP_2: Beta-N-acetylglucosaminylglycopeptide beta-1,4-galactosyltransferase, Golgi | Keratan Sulfate Ii Biosynthesis, Precursor 3 [Golgi] + 145.517 prot_B1ASJ2 [cytoplasm] + Uridine-5'-Diphosphate-D-Galactose [Golgi] → H+ [Golgi] + Keratan Sulfate Ii Biosynthesis, Precursor 4 [Golgi] + Uridine Diphosphate [Golgi] | several | - | B4galt2 | -
G14T19g_EXP_3: Beta-N-acetylglucosaminylglycopeptide beta-1,4-galactosyltransferase, Golgi | Keratan Sulfate Ii Biosynthesis, Precursor 3 [Golgi] + 0.385159 prot_A0A0A6YXE7 [cytoplasm] + Uridine-5'-Diphosphate-D-Galactose [Golgi] → H+ [Golgi] + Keratan Sulfate Ii Biosynthesis, Precursor 4 [Golgi] + Uridine Diphosphate [Golgi] | several | - | B4galt3 | -
G14T19g_EXP_4: Beta-N-acetylglucosaminylglycopeptide beta-1,4-galactosyltransferase, Golgi | Keratan Sulfate Ii Biosynthesis, Precursor 3 [Golgi] + 0.488347 prot_Q05CE5 [cytoplasm] + Uridine-5'-Diphosphate-D-Galactose [Golgi] → H+ [Golgi] + Keratan Sulfate Ii Biosynthesis, Precursor 4 [Golgi] + Uridine Diphosphate [Golgi] | several | - | B4galt1 | -
AG13T16g_EXP_2: N-acetyllactosaminide beta-1,3-N-acetylglucosaminyltransferase, Golgi apparatus | Keratan Sulfate Ii Boisynthesis, Precursor 2 [Golgi] + 80.5903 prot_G3UWI7 [cytoplasm] + Uridine-5'-Diphosphate-N-Acetyl-Alpha-D-Glucosamine [Golgi] → H+ [Golgi] + Keratan Sulfate Ii Biosynthesis, Precursor 3 [Golgi] + Uridine Diphosphate [Golgi] | several | - | B3gnt2 | -
AG13T16g_EXP_3: N-acetyllactosaminide beta-1,3-N-acetylglucosaminyltransferase, Golgi apparatus | Keratan Sulfate Ii Boisynthesis, Precursor 2 [Golgi] + 164.528 prot_Q8BWP8 [cytoplasm] + Uridine-5'-Diphosphate-N-Acetyl-Alpha-D-Glucosamine [Golgi] → H+ [Golgi] + Keratan Sulfate Ii Biosynthesis, Precursor 3 [Golgi] + Uridine Diphosphate [Golgi] | several | - | B4gat1 | -
AG13T16g_EXP_4: N-acetyllactosaminide beta-1,3-N-acetylglucosaminyltransferase, Golgi apparatus | Keratan Sulfate Ii Boisynthesis, Precursor 2 [Golgi] + 141.125 prot_Q3U129 [cytoplasm] + Uridine-5'-Diphosphate-N-Acetyl-Alpha-D-Glucosamine [Golgi] → H+ [Golgi] + Keratan Sulfate Ii Biosynthesis, Precursor 3 [Golgi] + Uridine Diphosphate [Golgi] | several | - | Qtgal | -
AG13T16g_EXP_5: N-acetyllactosaminide beta-1,3-N-acetylglucosaminyltransferase, Golgi apparatus | Keratan Sulfate Ii Boisynthesis, Precursor 2 [Golgi] + 29.5378 prot_A0A0U1RPU4 [cytoplasm] + Uridine-5'-Diphosphate-N-Acetyl-Alpha-D-Glucosamine [Golgi] → H+ [Golgi] + Keratan Sulfate Ii Biosynthesis, Precursor 3 [Golgi] + Uridine Diphosphate [Golgi] | several | - | B3gnt8 | -
AG13T16g_EXP_6: N-acetyllactosaminide beta-1,3-N-acetylglucosaminyltransferase, Golgi apparatus | Keratan Sulfate Ii Boisynthesis, Precursor 2 [Golgi] + 63.2188 prot_A0A087WQY3 [cytoplasm] + Uridine-5'-Diphosphate-N-Acetyl-Alpha-D-Glucosamine [Golgi] → H+ [Golgi] + Keratan Sulfate Ii Biosynthesis, Precursor 3 [Golgi] + Uridine Diphosphate [Golgi] | several | - | B3gnt7 | -
AG13T16g_EXP_7: N-acetyllactosaminide beta-1,3-N-acetylglucosaminyltransferase, Golgi apparatus | Keratan Sulfate Ii Boisynthesis, Precursor 2 [Golgi] + 148.028 prot_Q3UNJ7 [cytoplasm] + Uridine-5'-Diphosphate-N-Acetyl-Alpha-D-Glucosamine [Golgi] → H+ [Golgi] + Keratan Sulfate Ii Biosynthesis, Precursor 3 [Golgi] + Uridine Diphosphate [Golgi] | several | - | B3gnt3 | -
S23T4g_EXP_2: Beta-galactoside alpha-2,3-sialyltransferase | Cytidine-5'-Monophosphate-N-Acetyl-Beta-Neuraminate [Golgi] + Keratan Sulfate Ii Biosynthesis, Precursor 1 [Golgi] + 0.229463 prot_P54751 [cytoplasm] → Cytidine 5'-Monophosphate [Golgi] + H+ [Golgi] + Keratan Sulfate Ii Boisynthesis, Precursor 2 [Golgi] | several | - | St3gal1 | -
S23T4g_EXP_3: Beta-galactoside alpha-2,3-sialyltransferase | Cytidine-5'-Monophosphate-N-Acetyl-Beta-Neuraminate [Golgi] + Keratan Sulfate Ii Biosynthesis, Precursor 1 [Golgi] + 0.203336 prot_D3Z3V2 [cytoplasm] → Cytidine 5'-Monophosphate [Golgi] + H+ [Golgi] + Keratan Sulfate Ii Boisynthesis, Precursor 2 [Golgi] | several | - | St3gal2 | -
G14T18g_EXP_2: Beta-N-acetylglucosaminylglycopeptide beta-1,4-galactosyltransferase, Golgi | Core 4 [Golgi] + 145.517 prot_B1ASJ2 [cytoplasm] + 2 Uridine-5'-Diphosphate-D-Galactose [Golgi] → 2 H+ [Golgi] + Keratan Sulfate Ii Biosynthesis, Precursor 1 [Golgi] + 2 Uridine Diphosphate [Golgi] | several | - | B4galt2 | -
G14T18g_EXP_3: Beta-N-acetylglucosaminylglycopeptide beta-1,4-galactosyltransferase, Golgi | Core 4 [Golgi] + 0.488347 prot_Q05CE5 [cytoplasm] + 2 Uridine-5'-Diphosphate-D-Galactose [Golgi] → 2 H+ [Golgi] + Keratan Sulfate Ii Biosynthesis, Precursor 1 [Golgi] + 2 Uridine Diphosphate [Golgi] | several | - | B4galt1 | -
G14T18g_EXP_4: Beta-N-acetylglucosaminylglycopeptide beta-1,4-galactosyltransferase, Golgi | Core 4 [Golgi] + 155.604 prot_Q9JMK0 [cytoplasm] + 2 Uridine-5'-Diphosphate-D-Galactose [Golgi] → 2 H+ [Golgi] + Keratan Sulfate Ii Biosynthesis, Precursor 1 [Golgi] + 2 Uridine Diphosphate [Golgi] | several | - | B4galt5 | -
S23T2g_EXP_1: Beta-galactoside alpha-2,3-sialyltransferase (core 2) | Cytidine-5'-Monophosphate-N-Acetyl-Beta-Neuraminate [Golgi] + Core 2 [Golgi] + 0.143264 prot_Q3V2F4 [cytoplasm] → Cytidine 5'-Monophosphate [Golgi] + H+ [Golgi] + Keratan Sulfate Ii Biosynthesis, Precursor 1 [Golgi] | several | - | St3gal4 | -
G14T2g_EXP_1: Beta-N-acetylglucosaminylglycopeptide beta-1,4-galactosyltransferase, Golgi | Keratan Sulfate Ii Biosynthesis, Precursor 1 [Golgi] + 0.385159 prot_A0A0A6YXE7 [cytoplasm] + Uridine-5'-Diphosphate-D-Galactose [Golgi] → H+ [Golgi] + Keratan Sulfate Ii Biosynthesis, Precursor 2 [Golgi] + Uridine Diphosphate [Golgi] | several | - | B4galt3 | -
AG13T1g_EXP_1: N-acetyllactosaminide beta-1,3-N-acetylglucosaminyltransferase, Golgi apparatus | Keratan Sulfate Ii Biosynthesis, Precursor 2 [Golgi] + 164.528 prot_Q8BWP8 [cytoplasm] + Uridine-5'-Diphosphate-N-Acetyl-Alpha-D-Glucosamine [Golgi] → H+ [Golgi] + Keratan Sulfate Ii Biosynthesis, Precursor 3 [Golgi] + Uridine Diphosphate [Golgi] | several | - | B4gat1 | -
G14T3g_EXP_1: Beta-N-acetylglucosaminylglycopeptide beta-1,4-galactosyltransferase, Golgi | Keratan Sulfate Ii Biosynthesis, Precursor 3 [Golgi] + 0.385159 prot_A0A0A6YXE7 [cytoplasm] + Uridine-5'-Diphosphate-D-Galactose [Golgi] → H+ [Golgi] + Keratan Sulfate Ii Biosynthesis, Precursor 4 [Golgi] + Uridine Diphosphate [Golgi] | several | - | B4galt3 | -
AG13T2g_EXP_1: N-acetyllactosaminide beta-1,3-N-acetylglucosaminyltransferase, Golgi apparatus | Keratan Sulfate Ii Biosynthesis, Precursor 4 [Golgi] + 62.5753 prot_Q1RLK6 [cytoplasm] + Uridine-5'-Diphosphate-N-Acetyl-Alpha-D-Glucosamine [Golgi] → H+ [Golgi] + Keratan Sulfate Ii Biosynthesis, Precursor 5 [Golgi] + Uridine Diphosphate [Golgi] | several | - | B3gnt4 | -
S6T1g_EXP_1: Galactose/N-acetylglucosamine 6-O-sulfotransferase, Golgi apparatus | Keratan Sulfate Ii Biosynthesis, Precursor 5 [Golgi] + 3'-Phosphoadenylyl Sulfate [Golgi] + 0.281379 prot_Q9QUP4 [cytoplasm] → H+ [Golgi] + Keratan Sulfate Ii Biosynthesis, Precursor 6 [Golgi] + Adenosine 3,5-Bismonophosphate [Golgi] | several | - | Chst5 | -
G14T4g_EXP_1: Beta-N-acetylglucosaminylglycopeptide beta-1,4-galactosyltransferase, Golgi | Keratan Sulfate Ii Biosynthesis, Precursor 6 [Golgi] + 0.385159 prot_A0A0A6YXE7 [cytoplasm] + Uridine-5'-Diphosphate-D-Galactose [Golgi] → H+ [Golgi] + Keratan Sulfate Ii Biosynthesis, Precursor 7 [Golgi] + Uridine Diphosphate [Golgi] | several | - | B4galt3 | -
AG13T3g_EXP_1: N-acetyllactosaminide beta-1,3-N-acetylglucosaminyltransferase, Golgi apparatus | Keratan Sulfate Ii Biosynthesis, Precursor 7 [Golgi] + 148.028 prot_Q3UNJ7 [cytoplasm] + Uridine-5'-Diphosphate-N-Acetyl-Alpha-D-Glucosamine [Golgi] → H+ [Golgi] + Keratan Sulfate Ii Biosynthesis, Precursor 8 [Golgi] + Uridine Diphosphate [Golgi] | several | - | B3gnt3 | -
S6T2g_EXP_1: Galactose/N-acetylglucosamine 6-O-sulfotransferase, Golgi apparatus | Keratan Sulfate Ii Biosynthesis, Precursor 8 [Golgi] + 3'-Phosphoadenylyl Sulfate [Golgi] + 0.281379 prot_Q9QUP4 [cytoplasm] → H+ [Golgi] + Keratan Sulfate Ii Biosynthesis, Precursor 9 [Golgi] + Adenosine 3,5-Bismonophosphate [Golgi] | several | - | Chst5 | -
G14T5g_EXP_1: Beta-N-acetylglucosaminylglycopeptide beta-1,4-galactosyltransferase, Golgi | Keratan Sulfate Ii Biosynthesis, Precursor 9 [Golgi] + 155.604 prot_Q9JMK0 [cytoplasm] + Uridine-5'-Diphosphate-D-Galactose [Golgi] → H+ [Golgi] + Keratan Sulfate Ii Biosynthesis, Precursor 10 [Golgi] + Uridine Diphosphate [Golgi] | several | - | B4galt5 | -
S6T3g_EXP_1: Galactose/N-acetylglucosamine 6-O-sulfotransferase, Golgi apparatus | Keratan Sulfate Ii Biosynthesis, Precursor 10 [Golgi] + 3'-Phosphoadenylyl Sulfate [Golgi] + 250556 prot_Q9EQC0 [cytoplasm] → H+ [Golgi] + Keratan Sulfate Ii (Core 2-Linked) [Golgi] + Adenosine 3,5-Bismonophosphate [Golgi] | several | - | Chst1 | -
S6T3g_EXP_2: Galactose/N-acetylglucosamine 6-O-sulfotransferase, Golgi apparatus | Keratan Sulfate Ii Biosynthesis, Precursor 10 [Golgi] + 3'-Phosphoadenylyl Sulfate [Golgi] + 58147.6 prot_O88199 [cytoplasm] → H+ [Golgi] + Keratan Sulfate Ii (Core 2-Linked) [Golgi] + Adenosine 3,5-Bismonophosphate [Golgi] | several | - | Chst3 | -
G14T5g_EXP_2: Beta-N-acetylglucosaminylglycopeptide beta-1,4-galactosyltransferase, Golgi | Keratan Sulfate Ii Biosynthesis, Precursor 9 [Golgi] + 0.488347 prot_Q05CE5 [cytoplasm] + Uridine-5'-Diphosphate-D-Galactose [Golgi] → H+ [Golgi] + Keratan Sulfate Ii Biosynthesis, Precursor 10 [Golgi] + Uridine Diphosphate [Golgi] | several | - | B4galt1 | -
G14T5g_EXP_3: Beta-N-acetylglucosaminylglycopeptide beta-1,4-galactosyltransferase, Golgi | Keratan Sulfate Ii Biosynthesis, Precursor 9 [Golgi] + 145.517 prot_B1ASJ2 [cytoplasm] + Uridine-5'-Diphosphate-D-Galactose [Golgi] → H+ [Golgi] + Keratan Sulfate Ii Biosynthesis, Precursor 10 [Golgi] + Uridine Diphosphate [Golgi] | several | - | B4galt2 | -
G14T5g_EXP_4: Beta-N-acetylglucosaminylglycopeptide beta-1,4-galactosyltransferase, Golgi | Keratan Sulfate Ii Biosynthesis, Precursor 9 [Golgi] + 0.385159 prot_A0A0A6YXE7 [cytoplasm] + Uridine-5'-Diphosphate-D-Galactose [Golgi] → H+ [Golgi] + Keratan Sulfate Ii Biosynthesis, Precursor 10 [Golgi] + Uridine Diphosphate [Golgi] | several | - | B4galt3 | -
S6T2g_EXP_2: Galactose/N-acetylglucosamine 6-O-sulfotransferase, Golgi apparatus | Keratan Sulfate Ii Biosynthesis, Precursor 8 [Golgi] + 3'-Phosphoadenylyl Sulfate [Golgi] + 2.20236 prot_Q80WV3 [cytoplasm] → H+ [Golgi] + Keratan Sulfate Ii Biosynthesis, Precursor 9 [Golgi] + Adenosine 3,5-Bismonophosphate [Golgi] | several | - | Chst2 | -
S6T2g_EXP_3: Galactose/N-acetylglucosamine 6-O-sulfotransferase, Golgi apparatus | Keratan Sulfate Ii Biosynthesis, Precursor 8 [Golgi] + 3'-Phosphoadenylyl Sulfate [Golgi] + 0.0845153 prot_A0A1D5RMF5 [cytoplasm] → H+ [Golgi] + Keratan Sulfate Ii Biosynthesis, Precursor 9 [Golgi] + Adenosine 3,5-Bismonophosphate [Golgi] | several | - | Chst4 | -
AG13T3g_EXP_2: N-acetyllactosaminide beta-1,3-N-acetylglucosaminyltransferase, Golgi apparatus | Keratan Sulfate Ii Biosynthesis, Precursor 7 [Golgi] + 164.528 prot_Q8BWP8 [cytoplasm] + Uridine-5'-Diphosphate-N-Acetyl-Alpha-D-Glucosamine [Golgi] → H+ [Golgi] + Keratan Sulfate Ii Biosynthesis, Precursor 8 [Golgi] + Uridine Diphosphate [Golgi] | several | - | B4gat1 | -
AG13T3g_EXP_3: N-acetyllactosaminide beta-1,3-N-acetylglucosaminyltransferase, Golgi apparatus | Keratan Sulfate Ii Biosynthesis, Precursor 7 [Golgi] + 29.5378 prot_A0A0U1RPU4 [cytoplasm] + Uridine-5'-Diphosphate-N-Acetyl-Alpha-D-Glucosamine [Golgi] → H+ [Golgi] + Keratan Sulfate Ii Biosynthesis, Precursor 8 [Golgi] + Uridine Diphosphate [Golgi] | several | - | B3gnt8 | -
AG13T3g_EXP_4: N-acetyllactosaminide beta-1,3-N-acetylglucosaminyltransferase, Golgi apparatus | Keratan Sulfate Ii Biosynthesis, Precursor 7 [Golgi] + 80.5903 prot_G3UWI7 [cytoplasm] + Uridine-5'-Diphosphate-N-Acetyl-Alpha-D-Glucosamine [Golgi] → H+ [Golgi] + Keratan Sulfate Ii Biosynthesis, Precursor 8 [Golgi] + Uridine Diphosphate [Golgi] | several | - | B3gnt2 | -
AG13T3g_EXP_5: N-acetyllactosaminide beta-1,3-N-acetylglucosaminyltransferase, Golgi apparatus | Keratan Sulfate Ii Biosynthesis, Precursor 7 [Golgi] + 62.5753 prot_Q1RLK6 [cytoplasm] + Uridine-5'-Diphosphate-N-Acetyl-Alpha-D-Glucosamine [Golgi] → H+ [Golgi] + Keratan Sulfate Ii Biosynthesis, Precursor 8 [Golgi] + Uridine Diphosphate [Golgi] | several | - | B3gnt4 | -
AG13T3g_EXP_6: N-acetyllactosaminide beta-1,3-N-acetylglucosaminyltransferase, Golgi apparatus | Keratan Sulfate Ii Biosynthesis, Precursor 7 [Golgi] + 63.2188 prot_A0A087WQY3 [cytoplasm] + Uridine-5'-Diphosphate-N-Acetyl-Alpha-D-Glucosamine [Golgi] → H+ [Golgi] + Keratan Sulfate Ii Biosynthesis, Precursor 8 [Golgi] + Uridine Diphosphate [Golgi] | several | - | B3gnt7 | -
AG13T3g_EXP_7: N-acetyllactosaminide beta-1,3-N-acetylglucosaminyltransferase, Golgi apparatus | Keratan Sulfate Ii Biosynthesis, Precursor 7 [Golgi] + 141.125 prot_Q3U129 [cytoplasm] + Uridine-5'-Diphosphate-N-Acetyl-Alpha-D-Glucosamine [Golgi] → H+ [Golgi] + Keratan Sulfate Ii Biosynthesis, Precursor 8 [Golgi] + Uridine Diphosphate [Golgi] | several | - | Qtgal | -
G14T4g_EXP_2: Beta-N-acetylglucosaminylglycopeptide beta-1,4-galactosyltransferase, Golgi | Keratan Sulfate Ii Biosynthesis, Precursor 6 [Golgi] + 0.488347 prot_Q05CE5 [cytoplasm] + Uridine-5'-Diphosphate-D-Galactose [Golgi] → H+ [Golgi] + Keratan Sulfate Ii Biosynthesis, Precursor 7 [Golgi] + Uridine Diphosphate [Golgi] | several | - | B4galt1 | -
G14T4g_EXP_3: Beta-N-acetylglucosaminylglycopeptide beta-1,4-galactosyltransferase, Golgi | Keratan Sulfate Ii Biosynthesis, Precursor 6 [Golgi] + 145.517 prot_B1ASJ2 [cytoplasm] + Uridine-5'-Diphosphate-D-Galactose [Golgi] → H+ [Golgi] + Keratan Sulfate Ii Biosynthesis, Precursor 7 [Golgi] + Uridine Diphosphate [Golgi] | several | - | B4galt2 | -
G14T4g_EXP_4: Beta-N-acetylglucosaminylglycopeptide beta-1,4-galactosyltransferase, Golgi | Keratan Sulfate Ii Biosynthesis, Precursor 6 [Golgi] + 155.604 prot_Q9JMK0 [cytoplasm] + Uridine-5'-Diphosphate-D-Galactose [Golgi] → H+ [Golgi] + Keratan Sulfate Ii Biosynthesis, Precursor 7 [Golgi] + Uridine Diphosphate [Golgi] | several | - | B4galt5 | -
S6T1g_EXP_2: Galactose/N-acetylglucosamine 6-O-sulfotransferase, Golgi apparatus | Keratan Sulfate Ii Biosynthesis, Precursor 5 [Golgi] + 3'-Phosphoadenylyl Sulfate [Golgi] + 2.20236 prot_Q80WV3 [cytoplasm] → H+ [Golgi] + Keratan Sulfate Ii Biosynthesis, Precursor 6 [Golgi] + Adenosine 3,5-Bismonophosphate [Golgi] | several | - | Chst2 | -
S6T1g_EXP_3: Galactose/N-acetylglucosamine 6-O-sulfotransferase, Golgi apparatus | Keratan Sulfate Ii Biosynthesis, Precursor 5 [Golgi] + 3'-Phosphoadenylyl Sulfate [Golgi] + 0.0845153 prot_A0A1D5RMF5 [cytoplasm] → H+ [Golgi] + Keratan Sulfate Ii Biosynthesis, Precursor 6 [Golgi] + Adenosine 3,5-Bismonophosphate [Golgi] | several | - | Chst4 | -
AG13T2g_EXP_2: N-acetyllactosaminide beta-1,3-N-acetylglucosaminyltransferase, Golgi apparatus | Keratan Sulfate Ii Biosynthesis, Precursor 4 [Golgi] + 29.5378 prot_A0A0U1RPU4 [cytoplasm] + Uridine-5'-Diphosphate-N-Acetyl-Alpha-D-Glucosamine [Golgi] → H+ [Golgi] + Keratan Sulfate Ii Biosynthesis, Precursor 5 [Golgi] + Uridine Diphosphate [Golgi] | several | - | B3gnt8 | -
AG13T2g_EXP_3: N-acetyllactosaminide beta-1,3-N-acetylglucosaminyltransferase, Golgi apparatus | Keratan Sulfate Ii Biosynthesis, Precursor 4 [Golgi] + 164.528 prot_Q8BWP8 [cytoplasm] + Uridine-5'-Diphosphate-N-Acetyl-Alpha-D-Glucosamine [Golgi] → H+ [Golgi] + Keratan Sulfate Ii Biosynthesis, Precursor 5 [Golgi] + Uridine Diphosphate [Golgi] | several | - | B4gat1 | -
AG13T2g_EXP_4: N-acetyllactosaminide beta-1,3-N-acetylglucosaminyltransferase, Golgi apparatus | Keratan Sulfate Ii Biosynthesis, Precursor 4 [Golgi] + 141.125 prot_Q3U129 [cytoplasm] + Uridine-5'-Diphosphate-N-Acetyl-Alpha-D-Glucosamine [Golgi] → H+ [Golgi] + Keratan Sulfate Ii Biosynthesis, Precursor 5 [Golgi] + Uridine Diphosphate [Golgi] | several | - | Qtgal | -
AG13T2g_EXP_5: N-acetyllactosaminide beta-1,3-N-acetylglucosaminyltransferase, Golgi apparatus | Keratan Sulfate Ii Biosynthesis, Precursor 4 [Golgi] + 63.2188 prot_A0A087WQY3 [cytoplasm] + Uridine-5'-Diphosphate-N-Acetyl-Alpha-D-Glucosamine [Golgi] → H+ [Golgi] + Keratan Sulfate Ii Biosynthesis, Precursor 5 [Golgi] + Uridine Diphosphate [Golgi] | several | - | B3gnt7 | -
AG13T2g_EXP_6: N-acetyllactosaminide beta-1,3-N-acetylglucosaminyltransferase, Golgi apparatus | Keratan Sulfate Ii Biosynthesis, Precursor 4 [Golgi] + 148.028 prot_Q3UNJ7 [cytoplasm] + Uridine-5'-Diphosphate-N-Acetyl-Alpha-D-Glucosamine [Golgi] → H+ [Golgi] + Keratan Sulfate Ii Biosynthesis, Precursor 5 [Golgi] + Uridine Diphosphate [Golgi] | several | - | B3gnt3 | -
AG13T2g_EXP_7: N-acetyllactosaminide beta-1,3-N-acetylglucosaminyltransferase, Golgi apparatus | Keratan Sulfate Ii Biosynthesis, Precursor 4 [Golgi] + 80.5903 prot_G3UWI7 [cytoplasm] + Uridine-5'-Diphosphate-N-Acetyl-Alpha-D-Glucosamine [Golgi] → H+ [Golgi] + Keratan Sulfate Ii Biosynthesis, Precursor 5 [Golgi] + Uridine Diphosphate [Golgi] | several | - | B3gnt2 | -
G14T3g_EXP_2: Beta-N-acetylglucosaminylglycopeptide beta-1,4-galactosyltransferase, Golgi | Keratan Sulfate Ii Biosynthesis, Precursor 3 [Golgi] + 0.488347 prot_Q05CE5 [cytoplasm] + Uridine-5'-Diphosphate-D-Galactose [Golgi] → H+ [Golgi] + Keratan Sulfate Ii Biosynthesis, Precursor 4 [Golgi] + Uridine Diphosphate [Golgi] | several | - | B4galt1 | -
G14T3g_EXP_3: Beta-N-acetylglucosaminylglycopeptide beta-1,4-galactosyltransferase, Golgi | Keratan Sulfate Ii Biosynthesis, Precursor 3 [Golgi] + 145.517 prot_B1ASJ2 [cytoplasm] + Uridine-5'-Diphosphate-D-Galactose [Golgi] → H+ [Golgi] + Keratan Sulfate Ii Biosynthesis, Precursor 4 [Golgi] + Uridine Diphosphate [Golgi] | several | - | B4galt2 | -
G14T3g_EXP_4: Beta-N-acetylglucosaminylglycopeptide beta-1,4-galactosyltransferase, Golgi | Keratan Sulfate Ii Biosynthesis, Precursor 3 [Golgi] + 155.604 prot_Q9JMK0 [cytoplasm] + Uridine-5'-Diphosphate-D-Galactose [Golgi] → H+ [Golgi] + Keratan Sulfate Ii Biosynthesis, Precursor 4 [Golgi] + Uridine Diphosphate [Golgi] | several | - | B4galt5 | -
AG13T1g_EXP_2: N-acetyllactosaminide beta-1,3-N-acetylglucosaminyltransferase, Golgi apparatus | Keratan Sulfate Ii Biosynthesis, Precursor 2 [Golgi] + 80.5903 prot_G3UWI7 [cytoplasm] + Uridine-5'-Diphosphate-N-Acetyl-Alpha-D-Glucosamine [Golgi] → H+ [Golgi] + Keratan Sulfate Ii Biosynthesis, Precursor 3 [Golgi] + Uridine Diphosphate [Golgi] | several | - | B3gnt2 | -
AG13T1g_EXP_3: N-acetyllactosaminide beta-1,3-N-acetylglucosaminyltransferase, Golgi apparatus | Keratan Sulfate Ii Biosynthesis, Precursor 2 [Golgi] + 63.2188 prot_A0A087WQY3 [cytoplasm] + Uridine-5'-Diphosphate-N-Acetyl-Alpha-D-Glucosamine [Golgi] → H+ [Golgi] + Keratan Sulfate Ii Biosynthesis, Precursor 3 [Golgi] + Uridine Diphosphate [Golgi] | several | - | B3gnt7 | -
AG13T1g_EXP_4: N-acetyllactosaminide beta-1,3-N-acetylglucosaminyltransferase, Golgi apparatus | Keratan Sulfate Ii Biosynthesis, Precursor 2 [Golgi] + 29.5378 prot_A0A0U1RPU4 [cytoplasm] + Uridine-5'-Diphosphate-N-Acetyl-Alpha-D-Glucosamine [Golgi] → H+ [Golgi] + Keratan Sulfate Ii Biosynthesis, Precursor 3 [Golgi] + Uridine Diphosphate [Golgi] | several | - | B3gnt8 | -
AG13T1g_EXP_5: N-acetyllactosaminide beta-1,3-N-acetylglucosaminyltransferase, Golgi apparatus | Keratan Sulfate Ii Biosynthesis, Precursor 2 [Golgi] + 141.125 prot_Q3U129 [cytoplasm] + Uridine-5'-Diphosphate-N-Acetyl-Alpha-D-Glucosamine [Golgi] → H+ [Golgi] + Keratan Sulfate Ii Biosynthesis, Precursor 3 [Golgi] + Uridine Diphosphate [Golgi] | several | - | Qtgal | -
AG13T1g_EXP_6: N-acetyllactosaminide beta-1,3-N-acetylglucosaminyltransferase, Golgi apparatus | Keratan Sulfate Ii Biosynthesis, Precursor 2 [Golgi] + 148.028 prot_Q3UNJ7 [cytoplasm] + Uridine-5'-Diphosphate-N-Acetyl-Alpha-D-Glucosamine [Golgi] → H+ [Golgi] + Keratan Sulfate Ii Biosynthesis, Precursor 3 [Golgi] + Uridine Diphosphate [Golgi] | several | - | B3gnt3 | -
AG13T1g_EXP_7: N-acetyllactosaminide beta-1,3-N-acetylglucosaminyltransferase, Golgi apparatus | Keratan Sulfate Ii Biosynthesis, Precursor 2 [Golgi] + 62.5753 prot_Q1RLK6 [cytoplasm] + Uridine-5'-Diphosphate-N-Acetyl-Alpha-D-Glucosamine [Golgi] → H+ [Golgi] + Keratan Sulfate Ii Biosynthesis, Precursor 3 [Golgi] + Uridine Diphosphate [Golgi] | several | - | B3gnt4 | -
G14T2g_EXP_2: Beta-N-acetylglucosaminylglycopeptide beta-1,4-galactosyltransferase, Golgi | Keratan Sulfate Ii Biosynthesis, Precursor 1 [Golgi] + 0.488347 prot_Q05CE5 [cytoplasm] + Uridine-5'-Diphosphate-D-Galactose [Golgi] → H+ [Golgi] + Keratan Sulfate Ii Biosynthesis, Precursor 2 [Golgi] + Uridine Diphosphate [Golgi] | several | - | B4galt1 | -
G14T2g_EXP_3: Beta-N-acetylglucosaminylglycopeptide beta-1,4-galactosyltransferase, Golgi | Keratan Sulfate Ii Biosynthesis, Precursor 1 [Golgi] + 145.517 prot_B1ASJ2 [cytoplasm] + Uridine-5'-Diphosphate-D-Galactose [Golgi] → H+ [Golgi] + Keratan Sulfate Ii Biosynthesis, Precursor 2 [Golgi] + Uridine Diphosphate [Golgi] | several | - | B4galt2 | -
G14T2g_EXP_4: Beta-N-acetylglucosaminylglycopeptide beta-1,4-galactosyltransferase, Golgi | Keratan Sulfate Ii Biosynthesis, Precursor 1 [Golgi] + 155.604 prot_Q9JMK0 [cytoplasm] + Uridine-5'-Diphosphate-D-Galactose [Golgi] → H+ [Golgi] + Keratan Sulfate Ii Biosynthesis, Precursor 2 [Golgi] + Uridine Diphosphate [Golgi] | several | - | B4galt5 | -
S23T2g_EXP_2: Beta-galactoside alpha-2,3-sialyltransferase (core 2) | Cytidine-5'-Monophosphate-N-Acetyl-Beta-Neuraminate [Golgi] + Core 2 [Golgi] + 0.229463 prot_P54751 [cytoplasm] → Cytidine 5'-Monophosphate [Golgi] + H+ [Golgi] + Keratan Sulfate Ii Biosynthesis, Precursor 1 [Golgi] | several | - | St3gal1 | -
S23T2g_EXP_3: Beta-galactoside alpha-2,3-sialyltransferase (core 2) | Cytidine-5'-Monophosphate-N-Acetyl-Beta-Neuraminate [Golgi] + Core 2 [Golgi] + 0.203336 prot_D3Z3V2 [cytoplasm] → Cytidine 5'-Monophosphate [Golgi] + H+ [Golgi] + Keratan Sulfate Ii Biosynthesis, Precursor 1 [Golgi] | several | - | St3gal2 | -